One subsystem of v4.1.2 (Halion1/dFBA-Y.lipo), a genome-scale metabolic model of Yarrowia lipolytica: 36 reactions and 15 genes.

- 2 acetyl-CoA → acetoacetyl-CoA + coenzyme A in the cytoplasm. acetyl-CoA C-acetyltransferase (EC 2.3.1.9), encoded by YALI0B08536g or YALI0E11099g.
- acetoacetyl-CoA + acetyl-CoA + H2O → 3-hydroxy-3-methylglutaryl-CoA + coenzyme A + H+ in the cytoplasm. hydroxymethylglutaryl CoA synthase (EC 2.3.3.10), encoded by YALI0F30481g. Reaction included due to orthology and bidirectional BLAST with S. cerevisiae gene, added by getModelFromHomology
- 3-hydroxy-3-methylglutaryl-CoA + 2 H+ + 2 NADPH → (R)-mevalonate + coenzyme A + 2 NADP(+) in the cytoplasm. hydroxymethylglutaryl CoA reductase (EC 1.1.1.34), encoded by YALI0E04807g. Reaction included due to orthology and bidirectional BLAST with S. cerevisiae gene, added by getModelFromHomology
- (R)-mevalonate + ATP → (R)-5-phosphomevalonic acid + ADP + H+ in the cytoplasm. mevalonate kinase (atp) (EC 2.7.1.36), encoded by YALI0B16038g. Reaction included due to orthology with S. cerevisiae gene, added by getModelFromHomology
- (R)-5-phosphomevalonic acid + ATP → (R)-5-diphosphomevalonic acid + ADP in the cytoplasm. phosphomevalonate kinase (EC 2.7.4.2), encoded by YALI0E06193g. Reaction included due to orthology and bidirectional BLAST with S. cerevisiae gene, added by getModelFromHomology
- (R)-5-diphosphomevalonic acid + ATP → ADP + carbon dioxide + isopentenyl diphosphate + phosphate in the cytoplasm. mevalonate pyrophoshate decarboxylase (EC 4.1.1.33), encoded by YALI0F05632g. Reaction included due to orthology and bidirectional BLAST with S. cerevisiae gene, added by getModelFromHomology
- isopentenyl diphosphate + prenyl diphosphate → diphosphate + geranyl diphosphate in the cytoplasm. dimethylallyltranstransferase (EC 2.5.1.1, 2.5.1.10), encoded by YALI0E05753g. Reaction included due to orthology and bidirectional BLAST with S. cerevisiae gene, added by getModelFromHomology
- geranyl diphosphate + isopentenyl diphosphate → farnesyl diphosphate + diphosphate in the cytoplasm. geranyltranstransferase (EC 2.5.1.1, 2.5.1.10), encoded by YALI0E05753g. Reaction included due to orthology and bidirectional BLAST with S. cerevisiae gene, added by getModelFromHomology
- farnesyl diphosphate + isopentenyl diphosphate → geranylgeranyl diphosphate + diphosphate in the cytoplasm. farnesyltranstransferase (EC 2.5.1.-, 2.5.1.1, 2.5.1.10, 2.5.1.29), encoded by YALI0D17050g. PMID 7665600. Reaction included due to orthology and bidirectional BLAST with S. cerevisiae gene, added by getModelFromHomology
- isopentenyl diphosphate ⇌ prenyl diphosphate in the cytoplasm. isopentenyl-diphosphate D-isomerase (EC 5.3.3.2), encoded by YALI0F04015g. Reaction included due to orthology and bidirectional BLAST with S. cerevisiae gene, added by getModelFromHomology
- (R)-mevalonate + CTP → (R)-5-phosphomevalonic acid + CDP + H+ in the cytoplasm. mevalonate kinase (ctp) (EC 2.7.1.36), encoded by YALI0B16038g. Reaction included due to orthology with S. cerevisiae gene, added by getModelFromHomology
- (R)-mevalonate + GTP → (R)-5-phosphomevalonic acid + GDP + H+ in the cytoplasm. mevalonate kinase (gtp) (EC 2.7.1.36), encoded by YALI0B16038g. Reaction included due to orthology with S. cerevisiae gene, added by getModelFromHomology
- (R)-mevalonate + UTP → (R)-5-phosphomevalonic acid + H+ + UDP in the cytoplasm. mevalonate kinase (UTP) (EC 2.7.1.36), encoded by YALI0B16038g. Reaction included due to orthology with S. cerevisiae gene, added by getModelFromHomology
- 2 acetyl-CoA → acetoacetyl-CoA + coenzyme A in the mitochondrion. acetyl-CoA C-acetyltransferase (EC 2.3.1.9), encoded by YALI0B08536g or YALI0E11099g.
- acetoacetyl-CoA + acetyl-CoA + H2O → 3-hydroxy-3-methylglutaryl-CoA + coenzyme A + H+ in the mitochondrion. hydroxymethylglutaryl CoA synthase (EC 2.3.3.10), encoded by YALI0F30481g. Reaction included due to orthology and bidirectional BLAST with S. cerevisiae gene, added by getModelFromHomology
- 4-hydroxybenzoate + nonaprenyl diphosphate ⇌ diphosphate + 2 H+ + nonaprenyl 4-hydroxybenzoate in the cytoplasm. CAAX farnesyltransferase (EC 2.5.1.58), encoded by YALI0D14762g and YALI0B16126g. PMID 1763050. Reaction included due to orthology with S. cerevisiae gene, added by getModelFromHomology
- farnesyl diphosphate + isopentenyl diphosphate → diphosphate + geranylgeranyl diphosphate in the lipid particle. cis-prenyltransferase step 01 (EC 2.5.1.87), encoded by YALI0C18799g or YALI0D17556g. PMID 12702274. Reaction included due to orthology and bidirectional BLAST with S. cerevisiae gene, added by getModelFromHomology
- geranylgeranyl diphosphate + isopentenyl diphosphate → diphosphate + pentaprenyl diphosphate in the lipid particle. cis-prenyltransferase step 02 (EC 2.5.1.87), encoded by YALI0C18799g or YALI0D17556g. PMID 12702274. Reaction included due to orthology and bidirectional BLAST with S. cerevisiae gene, added by getModelFromHomology
- isopentenyl diphosphate + pentaprenyl diphosphate → diphosphate + hexaprenyl diphosphate in the lipid particle. cis-prenyltransferase step 03 (EC 2.5.1.87), encoded by YALI0C18799g or YALI0D17556g. PMID 12702274. Reaction included due to orthology and bidirectional BLAST with S. cerevisiae gene, added by getModelFromHomology
- hexaprenyl diphosphate + isopentenyl diphosphate → diphosphate + heptaprenyl diphosphate in the lipid particle. cis-prenyltransferase step 04 (EC 2.5.1.87), encoded by YALI0C18799g or YALI0D17556g. PMID 12702274. Reaction included due to orthology and bidirectional BLAST with S. cerevisiae gene, added by getModelFromHomology
- heptaprenyl diphosphate + isopentenyl diphosphate → diphosphate + octaprenyl diphosphate in the lipid particle. cis-prenyltransferase step 05 (EC 2.5.1.87), encoded by YALI0C18799g or YALI0D17556g. PMID 12702274. Reaction included due to orthology and bidirectional BLAST with S. cerevisiae gene, added by getModelFromHomology
- isopentenyl diphosphate + octaprenyl diphosphate → diphosphate + nonaprenyl diphosphate in the lipid particle. cis-prenyltransferase step 06 (EC 2.5.1.87), encoded by YALI0C18799g or YALI0D17556g. PMID 12702274. Reaction included due to orthology and bidirectional BLAST with S. cerevisiae gene, added by getModelFromHomology
- isopentenyl diphosphate + nonaprenyl diphosphate → decaprenyl diphosphate + diphosphate in the lipid particle. cis-prenyltransferase step 07 (EC 2.5.1.87), encoded by YALI0C18799g or YALI0D17556g. PMID 12702274. Reaction included due to orthology and bidirectional BLAST with S. cerevisiae gene, added by getModelFromHomology
- decaprenyl diphosphate + isopentenyl diphosphate → diphosphate + undecaprenyl diphosphate in the lipid particle. cis-prenyltransferase step 08 (EC 2.5.1.87), encoded by YALI0C18799g or YALI0D17556g. PMID 12702274. Reaction included due to orthology and bidirectional BLAST with S. cerevisiae gene, added by getModelFromHomology
- isopentenyl diphosphate + undecaprenyl diphosphate → diphosphate + dodecaprenyl diphosphate in the lipid particle. cis-prenyltransferase step 09 (EC 2.5.1.87), encoded by YALI0C18799g or YALI0D17556g. PMID 12702274. Reaction included due to orthology and bidirectional BLAST with S. cerevisiae gene, added by getModelFromHomology
- dodecaprenyl diphosphate + isopentenyl diphosphate → diphosphate + tridecaprenyl diphosphate in the lipid particle. cis-prenyltransferase step 10 (EC 2.5.1.87), encoded by YALI0C18799g or YALI0D17556g. PMID 12702274. Reaction included due to orthology and bidirectional BLAST with S. cerevisiae gene, added by getModelFromHomology
- isopentenyl diphosphate + tridecaprenyl diphosphate → diphosphate + tetradecaprenyl diphosphate in the lipid particle. cis-prenyltransferase step 11 (EC 2.5.1.87), encoded by YALI0C18799g or YALI0D17556g. PMID 12702274. Reaction included due to orthology and bidirectional BLAST with S. cerevisiae gene, added by getModelFromHomology
- isopentenyl diphosphate + tetradecaprenyl diphosphate → diphosphate + pentadecaprenyl diphosphate in the lipid particle. cis-prenyltransferase step 12 (EC 2.5.1.87), encoded by YALI0C18799g or YALI0D17556g. PMID 12702274. Reaction included due to orthology and bidirectional BLAST with S. cerevisiae gene, added by getModelFromHomology
- isopentenyl diphosphate + pentadecaprenyl diphosphate → diphosphate + hexadecaprenyl diphosphate in the lipid particle. cis-prenyltransferase step 13 (EC 2.5.1.87), encoded by YALI0C18799g or YALI0D17556g. PMID 12702274. Reaction included due to orthology and bidirectional BLAST with S. cerevisiae gene, added by getModelFromHomology
- hexadecaprenyl diphosphate + isopentenyl diphosphate ⇌ diphosphate + heptadecaprenyl diphosphate in the lipid particle. cis-prenyltransferase step 14 (EC 2.5.1.87), encoded by YALI0C18799g or YALI0D17556g. PMID 12702274. Reaction included due to orthology and bidirectional BLAST with S. cerevisiae gene, added by getModelFromHomology
- heptadecaprenyl diphosphate + isopentenyl diphosphate ⇌ diphosphate + octadecaprenyl diphosphate in the lipid particle. cis-prenyltransferase step 15 (EC 2.5.1.87), encoded by YALI0C18799g or YALI0D17556g. PMID 12702274. Reaction included due to orthology and bidirectional BLAST with S. cerevisiae gene, added by getModelFromHomology
- isopentenyl diphosphate + octadecaprenyl diphosphate → diphosphate + nonadecaprenyl diphosphate in the lipid particle. cis-prenyltransferase step 16 (EC 2.5.1.87), encoded by YALI0C18799g or YALI0D17556g. PMID 12702274. Reaction included due to orthology and bidirectional BLAST with S. cerevisiae gene, added by getModelFromHomology
- isopentenyl diphosphate + nonadecaprenyl diphosphate → diphosphate + icosaprenyl diphosphate in the lipid particle. cis-prenyltransferase step 17 (EC 2.5.1.87), encoded by YALI0C18799g or YALI0D17556g. PMID 12702274. Reaction included due to orthology and bidirectional BLAST with S. cerevisiae gene, added by getModelFromHomology
- icosaprenyl diphosphate + isopentenyl diphosphate → diphosphate + henicosaprenyl diphosphate in the lipid particle. cis-prenyltransferase step 18 (EC 2.5.1.87), encoded by YALI0C18799g or YALI0D17556g. PMID 12702274. Reaction included due to orthology and bidirectional BLAST with S. cerevisiae gene, added by getModelFromHomology
- henicosaprenyl diphosphate + isopentenyl diphosphate → diphosphate + docosaprenyl diphosphate in the lipid particle. cis-prenyltransferase step 19 (EC 2.5.1.87), encoded by YALI0C18799g or YALI0D17556g. PMID 12702274. Reaction included due to orthology and bidirectional BLAST with S. cerevisiae gene, added by getModelFromHomology
- isopentenyl diphosphate + pentaprenyl diphosphate → diphosphate + hexaprenyl diphosphate in the mitochondrion. trans-pentaprenyltranstransferase (EC 2.5.1.-), encoded by YALI0C18755g. PMID 2198286. Reaction included due to orthology and bidirectional BLAST with S. cerevisiae gene, added by getModelFromHomology

Subsystem: Terpenoid backbone biosynthesis